bin_219 (David-Lee86/min-com-choc): PWY-8279
Organism: an organism or community that the file does not name
29 reactions and 5 genes.

1. acetoacetyl-[acyl-carrier protein] reductase (RXN-9514)
   an acetoacetyl-[acp] + NADPH + H+ => a (3R)-3-hydroxybutanoyl-[acp] + NADP+  (cytosol)
   Genes: (bin_219_contig16_63814_64602_+) or (bin_219_contig46_35741_36481_-)

2. (3R)-3-hydroxybutanoyl-[acyl-carrier-protein] hydratase (4.2.1.58-RXN)
   a (3R)-3-hydroxybutanoyl-[acp] => H2O + a (2E)-but-2-enoyl-[acp]  (cytosol)
   Genes: bin_219_contig29_142599_143108_-

3. crotonyl-[acyl-carrier protein] reductase (NADP) (RXN-9515)
   a (2E)-but-2-enoyl-[acp] + NADPH + H+ => a butanoyl-[acp] + NADP+  (cytosol)
   Genes: bin_219_contig10_19096_19947_-

4. 3-oxo-hexanoyl-[acyl-carrier protein] synthase (RXN-9516)
   a butanoyl-[acp] + a malonyl-[acp] + H+ => a 3-oxohexanoyl-[acp] + CO2 + a soluble [acyl-carrier protein]  (cytosol)
   Genes: bin_219_contig46_33868_35154_-

5. 3-hydroxyhexanoyl-[acyl-carrier protein] reductase (RXN-9518)
   a 3-oxohexanoyl-[acp] + NADPH + H+ => a (3R)-3-hydroxyhexanoyl-[acp] + NADP+  (cytosol)
   Genes: (bin_219_contig16_63814_64602_+) or (bin_219_contig46_35741_36481_-)

6. (3R)-3-Hydroxybutanoyl-[acyl-carrier-protein] hydro-lyase (RXN-9520)
   a (3R)-3-hydroxyhexanoyl-[acp] => a (2E)-hex-2-enoyl-[acp] + H2O  (cytosol)
   Genes: bin_219_contig29_142599_143108_-

7. trans hex-2-enoyl-[acp] reductase (RXN-9521)
   a (2E)-hex-2-enoyl-[acp] + NADPH + H+ => a hexanoyl-[acp] + NADP+  (cytosol)
   Genes: bin_219_contig10_19096_19947_-

8. 3-oxo-octanoyl-[acyl-carrier protein] synthase (RXN-9523)
   a hexanoyl-[acp] + a malonyl-[acp] + H+ => a 3-oxooctanoyl-[acp] + CO2 + a soluble [acyl-carrier protein]  (cytosol)
   Genes: bin_219_contig46_33868_35154_-

9. 3-oxo-octanoyl-[acyl-carrier protein] reductase (RXN-9524)
   a 3-oxooctanoyl-[acp] + NADPH + H+ => a (3R)-3-hydroxyoctanoyl-[acp] + NADP+  (cytosol)
   Genes: (bin_219_contig16_63814_64602_+) or (bin_219_contig46_35741_36481_-)

10. (3R)-3-hydroxyoctanoyl-[acyl-carrier protein] hydro-lyase (oct-2-enoyl-[acyl-carrier protein]-forming) (4.2.1.59-RXN)
   a (3R)-3-hydroxyoctanoyl-[acp] => a (2E)-oct-2-enoyl-[acp] + H2O  (cytosol)
   Genes: bin_219_contig29_142599_143108_-

11. trans oct-2-enoyl-[acyl-carrier protein] reductase (RXN-9526)
   a (2E)-oct-2-enoyl-[acp] + NADPH + H+ => an octanoyl-[acp] + NADP+  (cytosol)
   Genes: bin_219_contig10_19096_19947_-

12. 3-oxo-decanoyl-[acyl-carrier protein] synthase (RXN-9527)
   an octanoyl-[acp] + a malonyl-[acp] + H+ => a 3-oxodecanoyl-[acp] + CO2 + a soluble [acyl-carrier protein]  (cytosol)
   Genes: bin_219_contig46_33868_35154_-

13. 3-oxo-decanoyl-[acyl-carrier protein] reductase (RXN-9528)
   a 3-oxodecanoyl-[acp] + NADPH + H+ => a (3R)-3-hydroxydecanoyl-[acp] + NADP+  (cytosol)
   Genes: (bin_219_contig16_63814_64602_+) or (bin_219_contig46_35741_36481_-)

14. (3R)-3-hydroxydecanoyl-[acyl-carrier protein] hydro-lyase (RXN-9655)
   a (3R)-3-hydroxydecanoyl-[acp] => a (2E)-dec-2-enoyl-[acp] + H2O  (cytosol)
   Genes: bin_219_contig29_142599_143108_-

15. trans-Δ2-decenoyl-[acp]reductase (RXN-9530)
   a (2E)-dec-2-enoyl-[acp] + NADPH + H+ => a decanoyl-[acp] + NADP+  (cytosol)
   Genes: bin_219_contig10_19096_19947_-

16. 3-oxo-dodecanoyl-[acyl-carrier protein] synthase (RXN-9531)
   a decanoyl-[acp] + a malonyl-[acp] + H+ => a 3-oxododecanoyl-[acp] + CO2 + a soluble [acyl-carrier protein]  (cytosol)
   Genes: bin_219_contig46_33868_35154_-

17. 3-oxo-dodecanoyl-[acyl-carrier protein] reductase (RXN-9532)
   a 3-oxododecanoyl-[acp] + NADPH + H+ => a (3R)-3-hydroxydodecanoyl-[acp] + NADP+  (cytosol)
   Genes: (bin_219_contig16_63814_64602_+) or (bin_219_contig46_35741_36481_-)

18. (3R)-3-Hydroxybutanoyl-[acyl-carrier-protein] hydro-lyase (RXN-9533)
   a (3R)-3-hydroxydodecanoyl-[acp] => a (2E)-dodec-2-enoyl-[acp] + H2O  (cytosol)
   Genes: bin_219_contig29_142599_143108_-

19. trans dodec-2-enoyl-[acyl-carrier protein] reductase (RXN-9534)
   a (2E)-dodec-2-enoyl-[acp] + NADPH + H+ => a dodecanoyl-[acp] + NADP+  (cytosol)
   Genes: bin_219_contig10_19096_19947_-

20. dodecanoyl-[acyl-carrier-protein]:malonyl-[acyl-carrier-protein] (RXN-9535)
   a dodecanoyl-[acp] + a malonyl-[acp] + H+ => a 3-oxotetradecanoyl-[acp] + CO2 + a soluble [acyl-carrier protein]  (cytosol)
   Genes: bin_219_contig46_33868_35154_-

21. 3-oxo-meristoyl-[acyl-carrier protein] reductase (RXN-9536)
   a 3-oxotetradecanoyl-[acp] + NADPH + H+ => a (3R)-3-hydroxytetradecanoyl-[acp] + NADP+  (cytosol)
   Genes: (bin_219_contig16_63814_64602_+) or (bin_219_contig46_35741_36481_-)

22. (3R)-3-Hydroxypalmitoyl-[acyl-carrier-protein] hydro-lyase (RXN-9537)
   a (3R)-3-hydroxytetradecanoyl-[acp] => a (2E)-tetradec-2-enoyl-[acp] + H2O  (cytosol)
   Genes: bin_219_contig29_142599_143108_-

23. trans tetradec-2-enoyl-[acyl-carrier-protein] reductase (RXN-9538)
   a (2E)-tetradec-2-enoyl-[acp] + NADPH + H+ => a myristoyl-[acp] + NADP+  (cytosol)
   Genes: bin_219_contig10_19096_19947_-

24. 3-oxo-palmitoyl-[acyl-carrier protein] synthase (RXN-9539)
   a myristoyl-[acp] + a malonyl-[acp] + H+ => a 3-oxohexadecanoyl-[acp] + CO2 + a soluble [acyl-carrier protein]  (cytosol)
   Genes: bin_219_contig46_33868_35154_-

25. 3-oxo-palmitoyl-[acyl-carrier protein] reductase (RXN-9540)
   a 3-oxohexadecanoyl-[acp] + NADPH + H+ => a (3R)-3-hydroxyhexadecanoyl-[acp] + NADP+  (cytosol)
   Genes: (bin_219_contig16_63814_64602_+) or (bin_219_contig46_35741_36481_-)

26. (3R)-3-hydroxypalmitoyl-[acyl-carrier protein] hydro-lyase (hexadec-2-enoyl-[acyl-carrier protein]-forming) (4.2.1.61-RXN)
   a (3R)-3-hydroxyhexadecanoyl-[acp] => H2O + a (2E)-hexadec-2-enoyl-[acp]  (cytosol)
   Genes: bin_219_contig29_142599_143108_-

27. trans hexadecenoyl-[acp] reductase (NADPH, B-specific) (RXN-9542)
   a (2E)-hexadec-2-enoyl-[acp] + NADPH + H+ => a palmitoyl-[acp] + NADP+  (cytosol)
   Genes: bin_219_contig10_19096_19947_-

28. fatty-acyl-ACP hydrolase (RXN-9549)
   a palmitoyl-[acp] + H2O => palmitate + a soluble [acyl-carrier protein] + H+  (cytosol)

29. Palmitate:CoA ligase (AMP-forming) (RXN-9623)
   palmitate + coenzyme A + ATP => palmitoyl-CoA + diphosphate + AMP  (cytosol)

Genes: bin_219_contig29_142599_143108_-, bin_219_contig16_63814_64602_+, bin_219_contig46_35741_36481_-, bin_219_contig46_33868_35154_-, bin_219_contig10_19096_19947_-